Organism: Bos taurus
Category: Metabolite Pathway / Metabolic
Propagated by homology from SMP0018640

Description
A triglyceride (TG, triacylglycerol, TAG, or triacylglyceride) is an ester derived from glycerol and three fatty acids. Triglycerides are the main constituents of body fat in humans and other animals, as well as vegetable fat. They are also present in the blood to enable the bidirectional transference of adipose fat and blood glucose from the liver, and are a major component of human skin oils (Wikipedia). De novo biosynthesis of triglycerides is also known as the phosphatidic acid pathway, and it is mainly associated with the liver and adipose tissue. All membrane-localized enzymes are coloured dark green in the image. First, dihydroxyacetone phosphate (or glycerone phosphate) from glycolysis is used by the cytosolic enzyme glycerol-3-phosphate dehydrogenase [NAD(+)] to synthesize sn-glycerol 3-phosphate. Second, the mitochondrial outer membrane enzyme glycerol-3-phosphate acyltransferase esterifies an acyl-group to the sn-1 position of sn-glycerol 3-phosphate to form 1-acyl-sn-glycerol 3-phosphate (lysophosphatidic acid or LPA). The next three steps are localized to the endoplasmic reticulum membrane. The enzyme 1-acyl-sn-glycerol-3-phosphate acyltransferase converts LPA into phosphatidic acid (1,2-diacyl-sn-glycerol 3-phosphate) by esterifying an acyl-group to the sn-2 position of the glycerol backbone. Next, magnesium-dependent phosphatidate phosphatase catalyzes the conversion of phosphatidic acid into diacylglycerol. Last, the enzyme diacylglycerol O-acyltransferase synthesizes triacylglycerol from diacylglycerol and a fatty acyl-CoA.

Proteins
Glycerol-3-phosphate dehydrogenase [NAD(+)], cytoplasmic (GPD1, Q5EA88); Dihydroxyacetone phosphate acyltransferase (GNPAT, A4IF87); Lipin 1 (LPIN1, E1BPE8); Diacylglycerol O-acyltransferase 1 (DGAT1, Q8MK44); 1-acyl-sn-glycerol-3-phosphate acyltransferase alpha (AGPAT1, Q95JH2)

Metabolites
Arachidonyl-CoA; Coenzyme A; DG(18:0/20:4(5Z,8Z,11Z,14Z)/0:0); Dihydroxyacetone phosphate; Glycerol 3-phosphate; Hydrogen Ion; LPA(18:0/0:0); NAD; NADH; Osbondoyl-CoA; PA(18:0/20:4(5Z,8Z,11Z,14Z)); Phosphate; Stearoyl-CoA; TG(18:0/20:4(5Z,8Z,11Z,14Z)/22:5(4Z,7Z,10Z,13Z,16Z)); Water

Reactions and transport
1. NADH + Dihydroxyacetone phosphate + Hydrogen Ion => NAD + Glycerol 3-phosphate; catalyst: Glycerol-3-phosphate dehydrogenase [NAD(+)], cytoplasmic (GPD1)
2. Stearoyl-CoA + Glycerol 3-phosphate => Coenzyme A + LPA(18:0/0:0); catalyst: Dihydroxyacetone phosphate acyltransferase (GNPAT)
3. Transport: LPA(18:0/0:0) [Mitochondrial Outer Membrane] => LPA(18:0/0:0) [Endoplasmic Reticulum Membrane]
4. LPA(18:0/0:0) + Arachidonyl-CoA => Coenzyme A + PA(18:0/20:4(5Z,8Z,11Z,14Z)); catalyst: 1-acyl-sn-glycerol-3-phosphate acyltransferase alpha (AGPAT1)
5. Water + PA(18:0/20:4(5Z,8Z,11Z,14Z)) => DG(18:0/20:4(5Z,8Z,11Z,14Z)/0:0) + Phosphate; catalyst: Lipin 1 (LPIN1)
6. Osbondoyl-CoA + DG(18:0/20:4(5Z,8Z,11Z,14Z)/0:0) => Coenzyme A + TG(18:0/20:4(5Z,8Z,11Z,14Z)/22:5(4Z,7Z,10Z,13Z,16Z)); catalyst: Diacylglycerol O-acyltransferase 1 (DGAT1)

Linked pathways
Glycolysis via Dihydroxyacetone phosphate

References
PMID 8944226, PMID 16305752, PMID 11860120, PMID 19393038, PMID 11827942, PMID 12077321

Pathway: De Novo Triacylglycerol Biosynthesis TG(18:0/20:4(5Z,8Z,11Z,14Z)/22:5(4Z,7Z,10Z,13Z,16Z)) (SMP0074778, PW075794)